# Benzoate degradation - Cellvibrio sp. KY-GH-1
KEGG pathway ceg00362
Organism: Cellvibrio sp. KY-GH-1 (Prokaryotes > Bacteria > other Gammaproteobacteria > Cellvibrio)
Genes are placed on KEGG's reference pathway by orthology. The organism may not use every step.
Class: Metabolism > Xenobiotics biodegradation and metabolism

## Reactions
* Cyclohexane-1-carboxylate => trans-4-Hydroxycyclohexanecarboxylate. Cyclohexane-1-carboxylate + 2 Reduced ferredoxin + Oxygen + 2 H+ <=> trans-4-Hydroxycyclohexanecarboxylate + 2 Oxidized ferredoxin + H2O (R13327, EC 1.14.15.40). Catalysed by 3-phenylpropionate/trans-cinnamate dioxygenase ferredoxin reductase component: D0C16_02395; ferredoxin, 2Fe-2S: D0C16_02400.
* Acetaldehyde <=> Acetyl-CoA. Acetaldehyde + CoA + NAD+ <=> Acetyl-CoA + NADH + H+ (R00228, EC 1.2.1.10). Catalysed by acetaldehyde/propanal dehydrogenase: D0C16_06470.
* 3-Oxoadipyl-CoA => Succinyl-CoA + Acetyl-CoA. Succinyl-CoA + Acetyl-CoA <=> CoA + 3-Oxoadipyl-CoA (R00829, EC 2.3.1.16). Catalysed by acetyl-CoA acyltransferase: fadA (D0C16_02590), D0C16_12895.
* 4-Hydroxybenzoyl-CoA => 4-Hydroxybenzoate. 4-Hydroxybenzoyl-CoA + H2O <=> 4-Hydroxybenzoate + CoA (R01301, EC 3.1.2.23). Catalysed by 4-hydroxybenzoyl-CoA thioesterase: ybgC (D0C16_22585).
* 3-Hydroxypimeloyl-CoA => 3-Oxopimeloyl-CoA. 3-Hydroxypimeloyl-CoA + NAD+ <=> 3-Oxopimeloyl-CoA + NADH + H+ (R05305, EC 1.1.1.35). Catalysed by 3-hydroxyacyl-CoA dehydrogenase / enoyl-CoA hydratase / 3-hydroxybutyryl-CoA epimerase / enoyl-CoA isomerase: fadB (D0C16_02585).
* 3-Oxopimeloyl-CoA => Glutaryl-CoA. 3-Oxopimeloyl-CoA + CoA <=> Glutaryl-CoA + Acetyl-CoA (R05586, EC 2.3.1.16). Catalysed by acetyl-CoA acyltransferase: fadA, D0C16_12895.
* Crotonoyl-CoA => (S)-3-Hydroxybutanoyl-CoA. (S)-3-Hydroxybutanoyl-CoA <=> Crotonoyl-CoA + H2O (R03026, EC 4.2.1.17). Catalysed by 3-hydroxyacyl-CoA dehydrogenase / enoyl-CoA hydratase / 3-hydroxybutyryl-CoA epimerase / enoyl-CoA isomerase: fadB.
* Acetoacetyl-CoA => Acetyl-CoA. 2 Acetyl-CoA <=> CoA + Acetoacetyl-CoA (R00238, EC 2.3.1.16). Catalysed by acetyl-CoA acyltransferase: fadA, D0C16_12895.
